iGD1575 (diCenzo-GC/Tn-Core): D-Alanine metabolism
Organism: an organism or community that the file does not name
3 reactions and 4 genes.
The model file names no subsystems; reactions are grouped by the subsystem or pathway that their identifiers have in BiGG, VMH, KEGG or MetaCyc, so a group may be only a fragment of its pathway.

reaction | equation | compartment | EC | gene rule | PMID
rxn00283_c0: L-Alanine racemase | L-Alanine <-> D-Alanine | cytosol | 5.1.1.1 | smc00557 | -
rxn00849_c0: D-Alanine:2-oxoglutarate aminotransferase | 2-Oxoglutarate + D-Alanine <-> Pyruvate + D-Glutamate | cytosol | 2.6.1.21 | sma0093 or smc01047 | -
rxn00851_c0: D-AlanineD-Alanine ligase (ADP-forming) | ATP + 2 D-Alanine -> H+ + ADP + Phosphate + Ala-Ala | cytosol | 6.3.2.4 | smc01871 | -